AGORA2 Escherichia coli TW10246: Purine synthesis
Organism: Escherichia coli TW10246
13 reactions and 11 genes.

reaction | equation | compartment | EC | gene rule | PMID
ADSL1r: adenylsuccinate lyase | N6-(1,2-Dicarboxyethyl)-AMP <-> AMP + Fumarate | cytosol | 4.3.2.2 | ECTW10246_RS16620 | -
ADSL2r: adenylosuccinate lyase | (S)-2-[5-Amino-1-(5-phospho-D-ribosyl)imidazole-4-carboxamido]succinate <-> 5-Amino-1-(5-Phospho-D-ribosyl)imidazole-4-carboxamide + Fumarate | cytosol | 4.3.2.2 | ECTW10246_RS16620 | -
AICART: Phosphoribosylaminoimidazolecarboxamide Formyltransferase | 10-Formyltetrahydrofolate + 5-Amino-1-(5-Phospho-D-ribosyl)imidazole-4-carboxamide <-> 5-Formamido-1-(5-phospho-D-ribosyl)imidazole-4-carboxamide + 5,6,7,8-Tetrahydrofolate | cytosol | 2.1.2.3 | 1005517.3.1_12.peg | -
IMPC: IMP Cyclohydrolase | H2O + IMP <-> 5-Formamido-1-(5-phospho-D-ribosyl)imidazole-4-carboxamide | cytosol | 2.1.2.3, 3.5.4.10 | 1005517.3.1_12.peg | -
GLUPRT: Glutamine Phosphoribosyldiphosphate Amidotransferase | L-glutamine + H2O + 5-Phospho-alpha-D-ribose 1-diphosphate -> L-glutamate + Diphosphate + 5-Phospho-beta-D-ribosylamine | cytosol | 2.4.2.14 | 1005517.3.3475.peg | -
PRAGS: phosphoribosylglycinamide synthetase | ATP + Glycine + 5-Phospho-beta-D-ribosylamine -> ADP + N1-(5-Phospho-D-ribosyl)glycinamide + H+ + phosphate | cytosol | 6.3.4.13 | 1005517.3.2.peg | -
GARFTi: phosphoribosylglycinamide formyltransferase, irreversible | 10-Formyltetrahydrofolate + N1-(5-Phospho-D-ribosyl)glycinamide -> N2-Formyl-N1-(5-phospho-D-ribosyl)glycinamide + H+ + 5,6,7,8-Tetrahydrofolate | cytosol | 2.1.2.2 | 1005517.3.3734_3.peg | -
PRFGS: Phosphoribosylformylglycinamidine Synthase | ATP + N2-Formyl-N1-(5-phospho-D-ribosyl)glycinamide + L-glutamine + H2O -> ADP + 2-(Formamido)-N1-(5-phospho-D-ribosyl)acetamidine + L-glutamate + H+ + phosphate | cytosol | 6.3.5.3 | 1005517.3.3801_5_6.peg or 1005517.3.3801_5_6.peg | -
PRAIS: phosphoribosylaminoimidazole synthase | ATP + 2-(Formamido)-N1-(5-phospho-D-ribosyl)acetamidine -> ADP + 5-amino-1-(5-phospho-D-ribosyl)imidazole + 2 H+ + phosphate | cytosol | 6.3.3.1 | 1005517.3.3733_8.peg | -
AIRC4: Phosphoribosylaminoimidazole carboxylase | 5-amino-1-(5-phospho-D-ribosyl)imidazole + ATP + Bicarbonate -> 5-amino-1-(5-phospho-D-ribosyl)imidazole-4-carboxylate + ADP + H+ + phosphate | cytosol | 4.1.1.21 | 1005517.3.2215_15.peg | -
PRASCSi: phosphoribosylaminoimidazolesuccinocarboxamide synthase | 5-amino-1-(5-phospho-D-ribosyl)imidazole-4-carboxylate + L-aspartate + ATP -> (S)-2-[5-Amino-1-(5-phospho-D-ribosyl)imidazole-4-carboxamido]succinate + ADP + H+ + phosphate | cytosol | 6.3.2.6 | 1005517.3.3708_10.peg | -
GART: GAR transformylase-T | ATP + Formate + N1-(5-Phospho-D-ribosyl)glycinamide -> ADP + N2-Formyl-N1-(5-phospho-D-ribosyl)glycinamide + H+ + phosphate | cytosol | 2.1.2.- | ECTW10246_RS11710 | -
INSK: Insosine Kinase | ATP + Inosine -> ADP + H+ + IMP | cytosol | 2.7.1.73 | ECTW10246_RS20145 | -

Genes: ECTW10246_RS16620, 1005517.3.1_12.peg, 1005517.3.2215_15.peg, 1005517.3.3734_3.peg, ECTW10246_RS11710, 1005517.3.3475.peg, ECTW10246_RS20145, 1005517.3.2.peg, 1005517.3.3733_8.peg, 1005517.3.3708_10.peg, 1005517.3.3801_5_6.peg